One subsystem of AGORA2 Streptococcus pneumoniae GA58981, a genome-scale metabolic model of Streptococcus pneumoniae GA58981, version 2.01: 5 reactions and 3 genes.

reaction | equation | compartment | EC | gene rule | PMID
Alanyl Aminopeptidase (Cys-Gly) | L-cysteinylglycine + Water => L-cysteine + Glycine | cytosol | 3.4.11.1, 3.4.11.2, 3.4.11.23, 3.4.13.-, 3.4.13.18 | CN47_RS09220 or CN47_RS04590 | -
Gamma-Glutamylcysteine Synthetase | ATP + L-cysteine + L-glutamate => ADP + gamma-L-Glutamyl-L-cysteine + proton + hydrogenphosphate | cytosol | 6.3.2.2 | - | -
Glutathione Synthetase | ATP + gamma-L-Glutamyl-L-cysteine + Glycine => ADP + Reduced glutathione + proton + hydrogenphosphate | cytosol | 6.3.2.3 | - | -
glutathione disulfide reductase | 2 Reduced glutathione + Nicotinamide adenine dinucleotide phosphate <=> Oxidized glutathione + proton + Nicotinamide adenine dinucleotide phosphate - reduced | cytosol | 1.8.1.7 | CN47_RS07545 | -
Gamma-glutamyltransferase | L-cysteinylglycine + L-glutamate => Reduced glutathione + Water | cytosol | 2.3.2.2 | - | -

Genes: CN47_RS09220, CN47_RS04590, CN47_RS07545

Subsystem: Glutathione metabolism